Cardiolipin Biosynthesis CL(12:0/12:0/16:1(11Z)/20:0) (PW005970)

Organism: Saccharomyces cerevisiae S288C
Source: YMDB

Proteins:
Probable 1-acyl-sn-glycerol-3-phosphate acyltransferase (SLC1, YDL052C, P33333); Glycerol-3-phosphate O-acyltransferase 1 (GPT1, YBL011W, P32784); Glycerol-3-phosphate O-acyltransferase 2 (GPT2, YKR067W, P36148); Lysophospholipid acyltransferase (ALE1, YOR175C, Q08548); CDP-diacylglycerol--glycerol-3-phosphate 3-phosphatidyltransferase (PGS1, YCL004W, P25578); Phosphatidate cytidylyltransferase (CDS1, YBR029C, P38221); Cardiolipin synthase (CRD1, YDL142C, Q07560); Lipase 5 (TGL5, YOR081C, Q12043); Lipase 4 (TGL4, YKR089C, P36165); Phosphatidylglycerophosphatase GEP4, mitochondrial (GEP4, YHR100C, P38812); Taz1p (N1NWI7); Cld1p (N1P9W4); Mitochondrial distribution and morphology protein 35 (MDM35, YKL053C-A, O60200); Mitochondrial distribution and morphology protein 10 (MDM10, YAL010C, P18409); Maintenance of mitochondrial morphology protein 1 (MMM1, YLL006W, P41800); Mitochondrial distribution and morphology protein 34 (MDM34, YGL219C, P53083); Phosphatidate cytidylyltransferase, mitochondrial (TAM41, YGR046W, P53230); Protein UPS1, mitochondrial (UPS1, YLR193C, Q05776); Lysophosphatidic acid:oleoyl-CoA acyltransferase 1 (LOA1, YPR139C, Q06508); Mitochondrial distribution and morphology protein 12 (MDM12, YOL009C, Q92328)

Metabolites:
Coenzyme A; Glycerol 3-phosphate; Pyrophosphate; LPA(16:0/0:0); Cytidine triphosphate; Palmityl-CoA; Dihydroxyacetone phosphate; Cytidine monophosphate; NADPH; NADP; hexadec-2-enoyl-CoA; palmitoyl-CoA; hydron; water; phosphate; PA(16:0/16:1(9Z)); CL(12:0/12:0/16:1(11Z)/20:0); 1-MLCL(0:0/16:0/16:0/16:0); 2-MLCL(16:0/16:0/16:0/0:0); CDP-DG(12:0/12:0); CDP-DG(16:1(11Z)/20:0); PA(12:0/12:0); PG(12:0/12:0); Glycerone phosphate; PGP(12:0/12:0)

Reactions of these enzymes among the pathway's metabolites:
1. PA(12:0/12:0) + Hydrogen Ion + Cytidine triphosphate => Pyrophosphate + CDP-DG(12:0/12:0); enzyme: Phosphatidate cytidylyltransferase (CDS1), Phosphatidate cytidylyltransferase, mitochondrial (TAM41)
2. CDP-DG(12:0/12:0) + Glycerol 3-phosphate => PGP(12:0/12:0) + Hydrogen Ion + Cytidine monophosphate; enzyme: CDP-diacylglycerol--glycerol-3-phosphate 3-phosphatidyltransferase (PGS1)
3. PGP(12:0/12:0) + Water => Phosphate + PG(12:0/12:0); enzyme: Phosphatidylglycerophosphatase GEP4, mitochondrial (GEP4)
4. PG(12:0/12:0) + CDP-DG(16:1(11Z)/20:0) => Cytidine monophosphate + hydron + CL(12:0/12:0/16:1(11Z)/20:0); enzyme: Cardiolipin synthase (CRD1)
5. CL(12:0/12:0/16:1(11Z)/20:0) => 1-MLCL(0:0/16:0/16:0/16:0); enzyme: Cld1p (N1P9W4)
6. 2-MLCL(16:0/16:0/16:0/0:0) => CL(12:0/12:0/16:1(11Z)/20:0); enzyme: Taz1p (N1NWI7)